Heavy Metal Tolerance in an organism or community that the file does not name
Subsystem of SRR9206259.asm1 (Gibbons-Lab/2021_microbiome_course_data), a genome-scale metabolic model of an organism or community that the file does not name. It holds 4 reactions and 2 genes.
The model file names no subsystems; reactions are grouped by the subsystem or pathway that their identifiers have in BiGG, VMH, KEGG or MetaCyc, so a group may be only a fragment of its pathway.

1. Cadmium  Cd2  transport out via proton antiport  cytosolexternal (CD2t5)
   Cadmium [cytosol] + H+ [periplasm] -> Cadmium [extracellular space] + H+ [cytosol]
   Genes: k141_59_54

2. Cadmium  Cd2  transport out via proton antiport  periplasmexternal (CD2t6)
   Cadmium [periplasm] + H+ [periplasm] -> Cadmium [extracellular space] + H+ [cytosol]
   Genes: k141_59_54

3. Zinc  Zn2  transport out via proton antiport  cytosolexternal (ZN2t5)
   H+ [periplasm] + Zinc [cytosol] -> H+ [cytosol] + Zinc [extracellular space]
   Genes: k141_17_12 or k141_59_54

4. Zinc  Zn2  transport out via proton antiport  periplasmexternal (ZN2t6)
   H+ [periplasm] + Zinc [periplasm] -> H+ [cytosol] + Zinc [extracellular space]
   Genes: k141_17_12 or k141_59_54

Genes: k141_59_54, k141_17_12